One subsystem of Path2Models BMID000000140916, a genome-scale metabolic model of Pyrococcus kodakaraensis (strain ATCC BAA-918 / JCM 12380 / KOD1): 32 reactions and 32 genes.
The model assigns no subsystems; reactions are grouped by the KEGG pathway of their KEGG reaction, so a group may be only a fragment of its pathway. Arrows are two-way because the pipeline did not curate directions.

reaction | equation | compartment | EC | gene rule | PMID
ATP:L-aspartate 4-phosphotransferase | ATP + L-aspartate(1-) ⇌ 4-phosphonato-L-aspartic acid(2-) + ADP | intracellular | 2.7.2.4 | TK_RS07190 [TK1445] or MetaCyc_GH72_1470_MONOMER | -
L-Aspartate-4-semialdehyde:NADP+ oxidoreductase (phosphorylating) | H(+) + 4-phosphonato-L-aspartic acid(2-) + NADPH ⇌ L-aspartate 4-semialdehyde + NADP(+) + phosphate | intracellular | 1.2.1.11 | asd [TK1443] or MetaCyc_GH72_1468_MONOMER | -
L-Homoserine:NAD+ oxidoreductase | H(+) + NADH(2-) + L-aspartate 4-semialdehyde ⇌ L-homoserine zwitterion + NAD(+) | intracellular | 1.1.1.3 | TK_RS08120 [TK1627] | -
L-homoserine:NADP+ oxidoreductase | H(+) + L-aspartate 4-semialdehyde + NADPH ⇌ L-homoserine zwitterion + NADP(+) | intracellular | 1.1.1.3 | TK_RS08120 [TK1627] or MetaCyc_GH72_1659_MONOMER | -
S-methyl-5'-thioadenosine:phosphate S-methyl-5-thio-alpha-D-ribosyl-transferase | adenine + S-methyl-5-thio-alpha-D-ribose 1-phosphate(2-) ⇌ 5'-S-methyl-5'-thioadenosine + phosphate | intracellular | 2.4.2.28 | mtnP [TK1482] or TK_RS09485 [TK1895] or MetaCyc_GH72_1509_MONOMER or MetaCyc_GH72_1932_MONOMER | -
S-adenosylmethioninamine:putrescine 3-aminopropyltransferase | H(+) + spermidine(3+) + 5'-S-methyl-5'-thioadenosine ⇌ putrescine + S-adenosylmethioninaminium | intracellular | 2.5.1.16 | speE [TK0147] or MetaCyc_GH72_149_MONOMER | -
S-adenosyl-L-methionine carboxy-lyase [(5-deoxy-5-adenosyl)(3-aminopropyl)methylsulfonium-forming] | H(+) + S-adenosyl-L-methionine ⇌ CO(2) + S-adenosylmethioninaminium | intracellular | 4.1.1.50 | speD [TK1592] or MetaCyc_GH72_1624_MONOMER | -
S-adenosylmethioninamine:spermidine 3-aminopropyltransferase | H(+) + 5'-S-methyl-5'-thioadenosine + spermine(4+) ⇌ spermidine(3+) + S-adenosylmethioninaminium | intracellular | 2.5.1.16, 2.5.1.22 | speE [TK0147] | -
L-cysteate:2-oxoglutarate aminotransferase | 2-oxoglutarate + L-cysteate(1-) ⇌ 3-sulfonatopyruvate(2-) + L-glutamate | intracellular | 2.6.1.1 | TK_RS01280 [TK0260] or TK_RS11425 [TK2268] or MetaCyc_GH72_558_MONOMER or MetaCyc_GH72_2320_MONOMER | -
3-sulfino-L-alanine:2-oxoglutarate aminotransferase | 2-oxoglutarate + 3-sulfino-L-alanine ⇌ 3-sulfinyl-pyruvate + L-glutamate | intracellular | 2.6.1.-, 2.6.1.1 | TK_RS01280 [TK0260] or TK_RS11425 [TK2268] | -
L-Cysteine:2-oxoglutarate aminotransferase | 2-oxoglutarate + L-cysteine zwitterion ⇌ 3-mercaptopyruvate + L-glutamate | intracellular | 2.6.1.1, 2.6.1.3 | TK_RS01280 [TK0260] or TK_RS11425 [TK2268] | -
L-cysteine:2-oxoglutarate aminotransferase | 2-oxoglutarate + L-cysteine zwitterion ⇌ 3-mercaptopyruvate + glutamate(1-) | intracellular | 2.6.1.1 | TK_RS01280 [TK0260] or TK_RS11425 [TK2268] | -
L-cystathionine cysteine-lyase (deaminating; 2-oxobutanoate-forming) | H2O + L-cystathionine dizwitterion ⇌ NH4(+) + 2-oxobutanoate + L-cysteine zwitterion | intracellular | 4.4.1.1 | MetaCyc_GH72_1719_MONOMER | -
O-Succinyl-L-homoserine succinate-lyase (deaminating; 2-oxobutanoate-forming) | H(+) + H2O + O-succinyl-L-homoserinate(1-) ⇌ 2 H(+) + NH4(+) + 2-oxobutanoate + succinate(2-) | intracellular | 2.5.1.48, 4.2.99.9 | TK_RS07210 [TK1449] or MetaCyc_GH72_1474_MONOMER | -
O4-succinyl-L-homoserine:hydrogen sulfide S-(3-amino-3-carboxypropyl)transferase | O-succinyl-L-homoserinate(1-) + hydrogen sulfide ⇌ homocysteine zwitterion + succinate(2-) | intracellular | 2.5.1.-, 2.5.1.48, 4.2.99.9 | TK_RS07210 [TK1449] | -
5-Methyltetrahydropteroyltri-L-glutamate:L-homocysteine S-methyltransferase | homocysteine zwitterion + 5-methyltetrahydropteroyltri-L-glutamate(4-) ⇌ tetrahydropteroyltri-L-glutamate(4-) + L-methionine zwitterion | intracellular | 2.1.1.14 | TK_RS07195 [TK1446] or TK_RS07200 [TK1447] or MetaCyc_GH72_1471_MONOMER or MetaCyc_GH72_1472_MONOMER | -
ATP:L-methionine S-adenosyltransferase | H2O + ATP + L-methionine zwitterion ⇌ diphosphate(3-) + S-adenosyl-L-methionine + phosphate | intracellular | 2.5.1.6 | TK_RS02685 [TK0545] or MetaCyc_GH72_555_MONOMER | -
S-Adenosyl-L-methionine:L-homocysteine S-methyltransferase | H(+) + S-adenosyl-L-homocysteine + L-methionine zwitterion ⇌ homocysteine zwitterion + S-adenosyl-L-methionine | intracellular | 2.1.1.-, 2.1.1.10 | TK_RS07195 [TK1446] or TK_RS07200 [TK1447] | -
S-Adenosyl-L-methionine:DNA (cytosine-5-)-methyltransferase | H(+) + a DNA 5-methylcytosine + S-adenosyl-L-homocysteine ⇌ DNA-Cytosines + S-adenosyl-L-methionine | intracellular | 2.1.1.37 | MetaCyc_GH72_8_MONOMER or MetaCyc_GH72_1972_MONOMER | -
S-Adenosyl-L-homocysteine hydrolase | S-adenosyl-L-homocysteine + H2O ⇌ homocysteine zwitterion + adenosine | intracellular | 3.3.1.1 | TK_RS00145 [TK0028] or MetaCyc_GH72_28_MONOMER | -
O-acetyl-L-homoserine acetate-lyase (L-homocysteine forming) | H(+) + thioredoxin + trioxidosulfanidosulfate(1-) + O-acetyl-L-homoserine zwitterion ⇌ homocysteine zwitterion + thioredoxin disulfide + acetate + HSO(3)(-) | intracellular | 2.5.1.49 | TK_RS07210 [TK1449] | -
O3-acetyl-L-serine:hydrogen-sulfide 2-amino-2-carboxyethyltransferase | acetate + L-cysteine zwitterion ⇌ O-acetyl-L-serine zwitterion + hydrogen sulfide | intracellular | 2.5.1.47, 2.5.1.49, 2.5.1.65, 4.2.99.8 | TK_RS08415 [TK1687] or MetaCyc_GH72_1719_MONOMER | -
acetyl-CoA:L-serine O-acetyltransferase | CoA + O-acetyl-L-serine zwitterion ⇌ acetyl-CoA(4-) + L-serine | intracellular | 2.3.1.30 | - | -
L-serine hydro-lyase (adding homocysteine; L-cystathionine-forming) | H2O + L-cystathionine dizwitterion ⇌ homocysteine zwitterion + L-serine | intracellular | 4.2.1.22 | MetaCyc_GH72_1719_MONOMER | -
5-Methyltetrahydrofolate:L-homocysteine S-methyltransferase | L-methionine zwitterion + (6S)-5,6,7,8-tetrahydrofolate ⇌ homocysteine zwitterion + 5-methyltetrahydrofolate(2-) | intracellular | 2.1.1.13, 2.1.1.14 | TK_RS07195 [TK1446] or TK_RS07200 [TK1447] or MetaCyc_GH72_1471_MONOMER | -
Trimethylaminoacetate:L-homosysteine S-methyltransferase | homocysteine zwitterion + betaine ⇌ N,N-dimethylglycine zwitterion + L-methionine zwitterion | intracellular | 2.1.1.5 | TK_RS07195 [TK1446] or TK_RS07200 [TK1447] | -
O-acetyl-L-homoserine:hydrogen sulfide S-(3-amino-3-carboxypropyl)transferase | O-acetyl-L-homoserine zwitterion + hydrogen sulfide ⇌ homocysteine zwitterion + acetate | intracellular | 2.5.1.49, 4.2.99.10, 4.2.99.8 | TK_RS07210 [TK1449] or MetaCyc_GH72_1471_MONOMER | -
O-Acetyl-L-homoserine succinate-lyase (adding cysteine) | H(+) + acetate + L-cystathionine dizwitterion ⇌ L-cysteine zwitterion + O-acetyl-L-homoserine zwitterion | intracellular | 2.5.1.48, 2.5.1.49, 4.2.99.9 | TK_RS07210 [TK1449] | -
O-Succinyl-L-homoserine succinate-lyase (adding cysteine) | H(+) + succinate(2-) + L-cystathionine dizwitterion ⇌ L-cysteine zwitterion + O-succinyl-L-homoserinate(1-) | intracellular | 2.5.1.48, 4.2.99.9 | TK_RS07210 [TK1449] or MetaCyc_GH72_1474_MONOMER | -
O3-Acetyl-L-serine acetate-lyase (adding hydrogen sulfide) | H(+) + S-sulfo-L-cysteine + acetate ⇌ trioxidosulfanidosulfate(1-) + O-acetyl-L-serine zwitterion | intracellular | 2.5.1.47, 2.5.1.48 | MetaCyc_GH72_1719_MONOMER | -
S-(5-deoxy-D-ribos-5-yl)-L-homocysteine homocysteine-lyase [(4S)-4,5-dihydroxypentan-2,3-dione-forming] | homocysteine zwitterion + (S)-4,5-dihydroxypentane-2,3-dione ⇌ S-(5-deoxy-D-ribos-5-yl)-L-homocysteine zwitterion | intracellular | 4.4.1.21 | - | -
S-Adenosyl-L-homocysteine homocysteinylribohydrolase | adenine + S-(5-deoxy-D-ribos-5-yl)-L-homocysteine zwitterion ⇌ S-adenosyl-L-homocysteine + H2O | intracellular | 3.2.2.9 | - | -

Subsystem: Cysteine and methionine metabolism